Peptide metabolism in Homo sapiens (part 1 of 2)
Subsystem of ecModel_batch (SysBioChalmers/EnzymeConstrained_humanModels), a genome-scale metabolic model of Homo sapiens. It holds 484 reactions.

- 2 H2O + Alanyl-Arginyl-Cysteine → alanine + arginine + cysteine in the cytosol. Metabolism (Formation/Degradation) of AlaArgCys, no gene assigned.
- alanine + arginine + cysteine → 2 H2O + Alanyl-Arginyl-Cysteine in the cytosol. Metabolism (Formation/Degradation) of AlaArgCys (reversible), no gene assigned.
- alanine + arginine + glycine → 2 H2O + Alanyl-Arginyl-Glycine in the cytosol. Metabolism (Formation/Degradation) of AlaArgGly (reversible), no gene assigned.
- 2 H2O + Alanyl-Arginyl-Glycine → alanine + arginine + glycine in the cytosol. Metabolism (Formation/Degradation) of AlaArgGly, no gene assigned.
- alanine + asparagine + leucine → 2 H2O + Alanyl-Asparaginyl-Leucine in the cytosol. Metabolism (Formation/Degradation) of AlaAsnLeu (reversible), no gene assigned.
- 2 H2O + Alanyl-Asparaginyl-Leucine → alanine + asparagine + leucine in the cytosol. Metabolism (Formation/Degradation) of AlaAsnLeu, no gene assigned.
- alanine + glycine + lysine → 2 H2O + Alanyl-Glycyl-Lysine in the cytosol. Metabolism (Formation/Degradation) of AlaGlyLys (reversible), no gene assigned.
- 2 H2O + Alanyl-Glycyl-Lysine → alanine + glycine + lysine in the cytosol. Metabolism (Formation/Degradation) of AlaGlyLys, no gene assigned.
- 2 alanine + histidine → 2 H2O + Alanyl-Histidyl-Alanine in the cytosol. Metabolism (Formation/Degradation) of AlaHisAla (reversible), no gene assigned.
- 2 H2O + Alanyl-Histidyl-Alanine → 2 alanine + histidine in the cytosol. Metabolism (Formation/Degradation) of AlaHisAla, no gene assigned.
- alanine + lysine + threonine → 2 H2O + Alanyl-Lysine-Threonine in the cytosol. Metabolism (Formation/Degradation) of AlaLysThr (reversible), no gene assigned.
- 2 H2O + Alanyl-Lysine-Threonine → alanine + lysine + threonine in the cytosol. Metabolism (Formation/Degradation) of AlaLysThr, no gene assigned.
- alanine + arginine + phenylalanine → 2 H2O + Arginyl-Alanine-Phenylalanine in the cytosol. Metabolism (Formation/Degradation) of ArgAlaPhe (reversible), no gene assigned.
- 2 H2O + Arginyl-Alanine-Phenylalanine → alanine + arginine + phenylalanine in the cytosol. Metabolism (Formation/Degradation) of ArgAlaPhe, no gene assigned.
- alanine + arginine + threonine → 2 H2O + Arginyl-Alanyl-Threonine in the cytosol. Metabolism (Formation/Degradation) of ArgAlaThr (reversible), no gene assigned.
- 2 H2O + Arginyl-Alanyl-Threonine → alanine + arginine + threonine in the cytosol. Metabolism (Formation/Degradation) of ArgAlaThr, no gene assigned.
- alanine + arginine + aspartate → 2 H2O + Asparaginyl-Alanyl-Arginine in the cytosol. Metabolism (Formation/Degradation) of AspAlaArg (reversible), no gene assigned.
- 2 H2O + Asparaginyl-Alanyl-Arginine → alanine + arginine + aspartate in the cytosol. Metabolism (Formation/Degradation) of AspAlaArg, no gene assigned.
- alanine + glutamate + tryptophan → 2 H2O + Glutamyl-Tryptophanyl-Alanine in the cytosol. Metabolism (Formation/Degradation) of GluTrpAla (reversible), no gene assigned.
- 2 H2O + Glutamyl-Tryptophanyl-Alanine → alanine + glutamate + tryptophan in the cytosol. Metabolism (Formation/Degradation) of GluTrpAla, no gene assigned.
- alanine + glutamine + histidine → 2 H2O + Histidyl-Glutaminyl-Alanine in the cytosol. Metabolism (Formation/Degradation) of HisGlnAla (reversible), no gene assigned.
- 2 H2O + Histidyl-Glutaminyl-Alanine → alanine + glutamine + histidine in the cytosol. Metabolism (Formation/Degradation) of HisGlnAla, no gene assigned.
- alanine + histidine + lysine → 2 H2O + Histidyl-Lysyl-Alanine in the cytosol. Metabolism (Formation/Degradation) of HisLysAla (reversible), no gene assigned.
- 2 H2O + Histidyl-Lysyl-Alanine → alanine + histidine + lysine in the cytosol. Metabolism (Formation/Degradation) of HisLysAla, no gene assigned.
- alanine + arginine + leucine → 2 H2O + Leucyl-Alanyl-Arginine in the cytosol. Metabolism (Formation/Degradation) of LeuAlaArg (reversible), no gene assigned.
- 2 H2O + Leucyl-Alanyl-Arginine → alanine + arginine + leucine in the cytosol. Metabolism (Formation/Degradation) of LeuAlaArg, no gene assigned.
- alanine + lysine + phenylalanine → 2 H2O + Phenylalanyl-Lysyl-Alanine in the cytosol. Metabolism (Formation/Degradation) of PheLysAla (reversible), no gene assigned.
- 2 H2O + Phenylalanyl-Lysyl-Alanine → alanine + lysine + phenylalanine in the cytosol. Metabolism (Formation/Degradation) of PheLysAla, no gene assigned.
- alanine + arginine + serine → 2 H2O + Seryl-Arginyl-Alanine in the cytosol. Metabolism (Formation/Degradation) of SerArgAla (reversible), no gene assigned.
- 2 H2O + Seryl-Arginyl-Alanine → alanine + arginine + serine in the cytosol. Metabolism (Formation/Degradation) of SerArgAla, no gene assigned.
- alanine + proline + tryptophan → 2 H2O + Tryptophanyl-Alanyl-Proline in the cytosol. Metabolism (Formation/Degradation) of TrpAlaPro (reversible), no gene assigned.
- 2 H2O + Tryptophanyl-Alanyl-Proline → alanine + proline + tryptophan in the cytosol. Metabolism (Formation/Degradation) of TrpAlaPro, no gene assigned.
- alanine + arginine + tryptophan → 2 H2O + Tryptophanyl-Arginyl-Alanine in the cytosol. Metabolism (Formation/Degradation) of TrpArgAla (reversible), no gene assigned.
- 2 H2O + Tryptophanyl-Arginyl-Alanine → alanine + arginine + tryptophan in the cytosol. Metabolism (Formation/Degradation) of TrpArgAla, no gene assigned.
- alanine + tyrosine → H2O + Tyrosyl-Alanine in the cytosol. Metabolism (Formation/Degradation) of TyrAla (reversible), no gene assigned.
- H2O + Tyrosyl-Alanine → alanine + tyrosine in the cytosol. Metabolism (Formation/Degradation) of TyrAla, no gene assigned.
- alanine + phenylalanine + tyrosine → 2 H2O + Tyrosyl-Alaninyl-Phenylalanine in the cytosol. Metabolism (Formation/Degradation) of TyrAlaPhe (reversible), no gene assigned.
- 2 H2O + Tyrosyl-Alaninyl-Phenylalanine → alanine + phenylalanine + tyrosine in the cytosol. Metabolism (Formation/Degradation) of TyrAlaPhe, no gene assigned.
- arginine + leucine + phenylalanine → 2 H2O + Arginyl-Leucyl-Phenylalanine in the cytosol. Metabolism (Formation/Degradation) of ArgLeuPhe (reversible), no gene assigned.
- 2 H2O + Arginyl-Leucyl-Phenylalanine → arginine + leucine + phenylalanine in the cytosol. Metabolism (Formation/Degradation) of ArgLeuPhe, no gene assigned.
- arginine + D-Alanyl-D-Alanine → H2O + Arginyl-Alanyl-Alanine in the cytosol. Metabolism (Formation/Degradation) of ArgAlaAla, no gene assigned.
- H2O + Arginyl-Alanyl-Alanine → arginine + D-Alanyl-D-Alanine in the cytosol. Metabolism (Formation/Degradation) of ArgAlaAla (reversible), no gene assigned.
- arginine + Glycyl-Glycine → H2O + Arginyl-Glycyl-Glycine in the cytosol. Metabolism (Formation/Degradation) of ArgGlyGly, no gene assigned.
- H2O + Arginyl-Glycyl-Glycine → arginine + Glycyl-Glycine in the cytosol. Metabolism (Formation/Degradation) of ArgGlyGly (reversible), no gene assigned.
- 2 arginine → H2O + Arginyl-Arginine in the cytosol. Metabolism (Formation/Degradation) of ArgArg (reversible), no gene assigned.
- H2O + Arginyl-Arginine → 2 arginine in the cytosol. Metabolism (Formation/Degradation) of ArgArg, no gene assigned.
- 2 arginine + lysine → 2 H2O + Arginyl-Arginyl-Lysine in the cytosol. Metabolism (Formation/Degradation) of ArgArgLys (reversible), no gene assigned.
- 2 H2O + Arginyl-Arginyl-Lysine → 2 arginine + lysine in the cytosol. Metabolism (Formation/Degradation) of ArgArgLys, no gene assigned.
- 2 arginine + methionine → 2 H2O + Arginyl-Arginyl-Metheonine in the cytosol. Metabolism (Formation/Degradation) of ArgArgMet (reversible), no gene assigned.
- 2 H2O + Arginyl-Arginyl-Metheonine → 2 arginine + methionine in the cytosol. Metabolism (Formation/Degradation) of ArgArgMet, no gene assigned.
- arginine + cysteine + glycine → 2 H2O + Arginyl-Cystinyl-Glycine in the cytosol. Metabolism (Formation/Degradation) of ArgCysGly (reversible), no gene assigned.
- 2 H2O + Arginyl-Cystinyl-Glycine → arginine + cysteine + glycine in the cytosol. Metabolism (Formation/Degradation) of ArgCysGly, no gene assigned.
- arginine + cysteine + serine → 2 H2O + Arginyl-Cystinyl-Serine in the cytosol. Metabolism (Formation/Degradation) of ArgCysSer (reversible), no gene assigned.
- 2 H2O + Arginyl-Cystinyl-Serine → arginine + cysteine + serine in the cytosol. Metabolism (Formation/Degradation) of ArgCysSer, no gene assigned.
- arginine + 2 glutamate → 2 H2O + Arginyl-Glutamyl-Glutamate in the cytosol. Metabolism (Formation/Degradation) of ArgGluGlu (reversible), no gene assigned.
- 2 H2O + Arginyl-Glutamyl-Glutamate → arginine + 2 glutamate in the cytosol. Metabolism (Formation/Degradation) of ArgGluGlu, no gene assigned.
- arginine + glutamate + proline → 2 H2O + Arginyl-Glutamyl-Proline in the cytosol. Metabolism (Formation/Degradation) of ArgGluPro (reversible), no gene assigned.
- 2 H2O + Arginyl-Glutamyl-Proline → arginine + glutamate + proline in the cytosol. Metabolism (Formation/Degradation) of ArgGluPro, no gene assigned.
- arginine + histidine + threonine → 2 H2O + Arginyl-Histidyl-Threonine in the cytosol. Metabolism (Formation/Degradation) of ArgHisThr (reversible), no gene assigned.
- 2 H2O + Arginyl-Histidyl-Threonine → arginine + histidine + threonine in the cytosol. Metabolism (Formation/Degradation) of ArgHisThr, no gene assigned.
- arginine + aspartate + lysine → 2 H2O + Arginyl-Lysyl-Aspartate in the cytosol. Metabolism (Formation/Degradation) of ArgLysAsp (reversible), no gene assigned.
- 2 H2O + Arginyl-Lysyl-Aspartate → arginine + aspartate + lysine in the cytosol. Metabolism (Formation/Degradation) of ArgLysAsp, no gene assigned.
- 2 arginine + phenylalanine → 2 H2O + Arginyl-Phenylalanine-Arginine in the cytosol. Metabolism (Formation/Degradation) of ArgPheArg (reversible), no gene assigned.
- 2 H2O + Arginyl-Phenylalanine-Arginine → 2 arginine + phenylalanine in the cytosol. Metabolism (Formation/Degradation) of ArgPheArg, no gene assigned.
- arginine + methionine + proline → 2 H2O + Arginyl-Prolyl-Methionine in the cytosol. Metabolism (Formation/Degradation) of ArgProMet (reversible), no gene assigned.
- 2 H2O + Arginyl-Prolyl-Methionine → arginine + methionine + proline in the cytosol. Metabolism (Formation/Degradation) of ArgProMet, no gene assigned.
- arginine + proline + threonine → 2 H2O + Arginyl-Prolyl-Threonine in the cytosol. Metabolism (Formation/Degradation) of ArgProThr (reversible), no gene assigned.
- 2 H2O + Arginyl-Prolyl-Threonine → arginine + proline + threonine in the cytosol. Metabolism (Formation/Degradation) of ArgProThr, no gene assigned.
- arginine + 2 serine → 2 H2O + Arginyl-Seryl-Serine in the cytosol. Metabolism (Formation/Degradation) of ArgSerSer (reversible), no gene assigned.
- 2 H2O + Arginyl-Seryl-Serine → arginine + 2 serine in the cytosol. Metabolism (Formation/Degradation) of ArgSerSer, no gene assigned.
- arginine + tyrosine + valine → 2 H2O + Argtyrval in the cytosol. Metabolism (Formation/Degradation) of ArgtyrVal (reversible), no gene assigned.
- 2 H2O + Argtyrval → arginine + tyrosine + valine in the cytosol. Metabolism (Formation/Degradation) of ArgtyrVal, no gene assigned.
- arginine + cysteine + valine → 2 H2O + Arginyl-Valyl-Cysteine in the cytosol. Metabolism (Formation/Degradation) of ArgValCys (reversible), no gene assigned.
- 2 H2O + Arginyl-Valyl-Cysteine → arginine + cysteine + valine in the cytosol. Metabolism (Formation/Degradation) of ArgValCys, no gene assigned.
- arginine + tryptophan + valine → 2 H2O + Arginyl-Valyl-Tryptophan in the cytosol. Metabolism (Formation/Degradation) of ArgValTrp (reversible), no gene assigned.
- 2 H2O + Arginyl-Valyl-Tryptophan → arginine + tryptophan + valine in the cytosol. Metabolism (Formation/Degradation) of ArgValTrp, no gene assigned.
- arginine + 2 asparagine → 2 H2O + Asparaginyl-Asparaginyl-Arginine in the cytosol. Metabolism (Formation/Degradation) of AsnAsnArg (reversible), no gene assigned.
- 2 H2O + Asparaginyl-Asparaginyl-Arginine → arginine + 2 asparagine in the cytosol. Metabolism (Formation/Degradation) of AsnAsnArg, no gene assigned.
- arginine + glutamate + leucine → 2 H2O + Glutaminyl-Arginyl-Leucine in the cytosol. Metabolism (Formation/Degradation) of GluArgLeu (reversible), no gene assigned.
- 2 H2O + Glutaminyl-Arginyl-Leucine → arginine + glutamate + leucine in the cytosol. Metabolism (Formation/Degradation) of GluArgLeu, no gene assigned.
- arginine + cysteine + histidine → 2 H2O + Histidyl-Arginyl-Cysteine in the cytosol. Metabolism (Formation/Degradation) of HisArgCys (reversible), no gene assigned.
- 2 H2O + Histidyl-Arginyl-Cysteine → arginine + cysteine + histidine in the cytosol. Metabolism (Formation/Degradation) of HisArgCys, no gene assigned.
- arginine + histidine + serine → 2 H2O + Histidyl-Arginyl-Serine in the cytosol. Metabolism (Formation/Degradation) of HisArgSer (reversible), no gene assigned.
- 2 H2O + Histidyl-Arginyl-Serine → arginine + histidine + serine in the cytosol. Metabolism (Formation/Degradation) of HisArgSer, no gene assigned.
- arginine + histidine + phenylalanine → 2 H2O + Histidyl-Phenylalanyl-Arginine in the cytosol. Metabolism (Formation/Degradation) of HisPheArg (reversible), no gene assigned.
- 2 H2O + Histidyl-Phenylalanyl-Arginine → arginine + histidine + phenylalanine in the cytosol. Metabolism (Formation/Degradation) of HisPheArg, no gene assigned.
- arginine + 2 isoleucine → 2 H2O + Isoleucyl-Arginyl-Isoleucine in the cytosol. Metabolism (Formation/Degradation) of IleArgIle (reversible), no gene assigned.
- 2 H2O + Isoleucyl-Arginyl-Isoleucine → arginine + 2 isoleucine in the cytosol. Metabolism (Formation/Degradation) of IleArgIle, no gene assigned.
- arginine + glycine + isoleucine → 2 H2O + Isolecyl-Glycyl-Arginine in the cytosol. Metabolism (Formation/Degradation) of IleGlyArg (reversible), no gene assigned.
- 2 H2O + Isolecyl-Glycyl-Arginine → arginine + glycine + isoleucine in the cytosol. Metabolism (Formation/Degradation) of IleGlyArg, no gene assigned.
- arginine + isoleucine + serine → 2 H2O + Isolecyl-Seryl-Arginine in the cytosol. Metabolism (Formation/Degradation) of IleSerArg (reversible), no gene assigned.
- 2 H2O + Isolecyl-Seryl-Arginine → arginine + isoleucine + serine in the cytosol. Metabolism (Formation/Degradation) of IleSerArg, no gene assigned.
- arginine + leucine + proline → 2 H2O + Leucyl-Prolyl-Arginine in the cytosol. Metabolism (Formation/Degradation) of LeuProArg (reversible), no gene assigned.
- 2 H2O + Leucyl-Prolyl-Arginine → arginine + leucine + proline in the cytosol. Metabolism (Formation/Degradation) of LeuProArg, no gene assigned.
- arginine + leucine + tryptophan → 2 H2O + Leucyl-Tryptophanyl-Arginine in the cytosol. Metabolism (Formation/Degradation) of LeuTrpArg (reversible), no gene assigned.
- 2 H2O + Leucyl-Tryptophanyl-Arginine → arginine + leucine + tryptophan in the cytosol. Metabolism (Formation/Degradation) of LeuTrpArg, no gene assigned.
- arginine + leucine + lysine → H+ + 2 H2O + Lysyl-Arginyl-Leucine in the cytosol. Metabolism (Formation/Degradation) of LysArgLeu (reversible), no gene assigned.
- H+ + 2 H2O + Lysyl-Arginyl-Leucine → arginine + leucine + lysine in the cytosol. Metabolism (Formation/Degradation) of LysArgLeu, no gene assigned.
- arginine + lysine + tryptophan → 2 H2O + Lysyl-Tryptophanyl-Arginine in the cytosol. Metabolism (Formation/Degradation) of LysTrpArg (reversible), no gene assigned.
- 2 H2O + Lysyl-Tryptophanyl-Arginine → arginine + lysine + tryptophan in the cytosol. Metabolism (Formation/Degradation) of LysTrpArg, no gene assigned.
- arginine + leucine + methionine → 2 H2O + Methionyl-Arginyl-Leucine in the cytosol. Metabolism (Formation/Degradation) of MetArgLeu (reversible), no gene assigned.
- 2 H2O + Methionyl-Arginyl-Leucine → arginine + leucine + methionine in the cytosol. Metabolism (Formation/Degradation) of MetArgLeu, no gene assigned.
- arginine + glycine + methionine → 2 H2O + Methionyl-Glycyl-Arginine in the cytosol. Metabolism (Formation/Degradation) of MetGlyArg (reversible), no gene assigned.
- 2 H2O + Methionyl-Glycyl-Arginine → arginine + glycine + methionine in the cytosol. Metabolism (Formation/Degradation) of MetGlyArg, no gene assigned.
- arginine + methionine + phenylalanine → 2 H2O + Methionyl-Phenylalanyl-Arginine in the cytosol. Metabolism (Formation/Degradation) of MetPheArg (reversible), no gene assigned.
- 2 H2O + Methionyl-Phenylalanyl-Arginine → arginine + methionine + phenylalanine in the cytosol. Metabolism (Formation/Degradation) of MetPheArg, no gene assigned.
- arginine + phenylalanine + proline → 2 H2O + Phenylalanyl-Prolyl-Arginine in the cytosol. Metabolism (Formation/Degradation) of PheProArg (reversible), no gene assigned.
- 2 H2O + Phenylalanyl-Prolyl-Arginine → arginine + phenylalanine + proline in the cytosol. Metabolism (Formation/Degradation) of PheProArg, no gene assigned.
- arginine + aspartate + proline → 2 H2O + Prolyl-Arginyl-Aspartate in the cytosol. Metabolism (Formation/Degradation) of ProArgAsp (reversible), no gene assigned.
- 2 H2O + Prolyl-Arginyl-Aspartate → arginine + aspartate + proline in the cytosol. Metabolism (Formation/Degradation) of ProArgAsp, no gene assigned.
- arginine + cysteine + proline → 2 H2O + Prolyl-Arginyl-Cysteine in the cytosol. Metabolism (Formation/Degradation) of ProArgCys (reversible), no gene assigned.
- 2 H2O + Prolyl-Arginyl-Cysteine → arginine + cysteine + proline in the cytosol. Metabolism (Formation/Degradation) of ProArgCys, no gene assigned.
- arginine + leucine + proline → 2 H2O + Prolyl-Leucyl-Arginine in the cytosol. Metabolism (Formation/Degradation) of ProLeuArg (reversible), no gene assigned.
- 2 H2O + Prolyl-Leucyl-Arginine → arginine + leucine + proline in the cytosol. Metabolism (Formation/Degradation) of ProLeuArg, no gene assigned.
- arginine + 2 proline → 2 H2O + Prolyl-Prolyl-Arginine in the cytosol. Metabolism (Formation/Degradation) of ProProArg (reversible), no gene assigned.
- 2 H2O + Prolyl-Prolyl-Arginine → arginine + 2 proline in the cytosol. Metabolism (Formation/Degradation) of ProProArg, no gene assigned.
- arginine + serine + tryptophan → 2 H2O + Seryl-Arginyl-Tryptophan in the cytosol. Metabolism (Formation/Degradation) of SerArgTrp (reversible), no gene assigned.
- 2 H2O + Seryl-Arginyl-Tryptophan → arginine + serine + tryptophan in the cytosol. Metabolism (Formation/Degradation) of SerArgTrp, no gene assigned.
- arginine + cysteine + serine → 2 H2O + Seryl-Cysteinyl-Arginine in the cytosol. Metabolism (Formation/Degradation) of SerCysArg (reversible), no gene assigned.
- 2 H2O + Seryl-Cysteinyl-Arginine → arginine + cysteine + serine in the cytosol. Metabolism (Formation/Degradation) of SerCysArg, no gene assigned.
- arginine + threonine + tyrosine → 2 H2O + Threonyl-Arginyl-Tyrosine in the cytosol. Metabolism (Formation/Degradation) of ThrArgtyr (reversible), no gene assigned.
- 2 H2O + Threonyl-Arginyl-Tyrosine → arginine + threonine + tyrosine in the cytosol. Metabolism (Formation/Degradation) of ThrArgtyr, no gene assigned.
- arginine + isoleucine + threonine → 2 H2O + Threonyl-Isoleucyl-Arginine in the cytosol. Metabolism (Formation/Degradation) of ThrIleArg (reversible), no gene assigned.
- 2 H2O + Threonyl-Isoleucyl-Arginine → arginine + isoleucine + threonine in the cytosol. Metabolism (Formation/Degradation) of ThrIleArg, no gene assigned.
- arginine + methionine + threonine → 2 H2O + Threonyl-Methionyl-Arginine in the cytosol. Metabolism (Formation/Degradation) of ThrMetArg (reversible), no gene assigned.
- 2 H2O + Threonyl-Methionyl-Arginine → arginine + methionine + threonine in the cytosol. Metabolism (Formation/Degradation) of ThrMetArg, no gene assigned.
- arginine + phenylalanine + threonine → 2 H2O + Threonyl-Phenylalanyl-Arginine in the cytosol. Metabolism (Formation/Degradation) of ThrPheArg (reversible), no gene assigned.
- 2 H2O + Threonyl-Phenylalanyl-Arginine → arginine + phenylalanine + threonine in the cytosol. Metabolism (Formation/Degradation) of ThrPheArg, no gene assigned.
- arginine + serine + threonine → 2 H2O + Threonyl-Seryl-Arginine in the cytosol. Metabolism (Formation/Degradation) of ThrSerArg (reversible), no gene assigned.
- 2 H2O + Threonyl-Seryl-Arginine → arginine + serine + threonine in the cytosol. Metabolism (Formation/Degradation) of ThrSerArg, no gene assigned.
- arginine + 2 threonine → 2 H2O + Threonyl-Threonyl-Arginine in the cytosol. Metabolism (Formation/Degradation) of ThrThrArg (reversible), no gene assigned.
- 2 H2O + Threonyl-Threonyl-Arginine → arginine + 2 threonine in the cytosol. Metabolism (Formation/Degradation) of ThrThrArg, no gene assigned.
- arginine + methionine + tryptophan → 2 H2O + Tryptophanyl-Methionyl-Arginine in the cytosol. Metabolism (Formation/Degradation) of TrpMetArg (reversible), no gene assigned.
- 2 H2O + Tryptophanyl-Methionyl-Arginine → arginine + methionine + tryptophan in the cytosol. Metabolism (Formation/Degradation) of TrpMetArg, no gene assigned.
- arginine + glutamate + tyrosine → 2 H2O + Tyrosyl-Arginyl-Glutamate in the cytosol. Metabolism (Formation/Degradation) of TyrArgGlu (reversible), no gene assigned.
- 2 H2O + Tyrosyl-Arginyl-Glutamate → arginine + glutamate + tyrosine in the cytosol. Metabolism (Formation/Degradation) of TyrArgGlu, no gene assigned.
- arginine + serine + tyrosine → 2 H2O + Tyrosyl-Arginyl-Serine in the cytosol. Metabolism (Formation/Degradation) of TyrArgSer (reversible), no gene assigned.
- 2 H2O + Tyrosyl-Arginyl-Serine → arginine + serine + tyrosine in the cytosol. Metabolism (Formation/Degradation) of TyrArgSer, no gene assigned.
- arginine + aspartate + tyrosine → 2 H2O + Tyrosyl-Aspartyl-Arginine in the cytosol. Metabolism (Formation/Degradation) of TyrAspArg (reversible), no gene assigned.
- 2 H2O + Tyrosyl-Aspartyl-Arginine → arginine + aspartate + tyrosine in the cytosol. Metabolism (Formation/Degradation) of TyrAspArg, no gene assigned.
- arginine + leucine + tyrosine → 2 H2O + Tyrosyl-Leucyl-Arginine in the cytosol. Metabolism (Formation/Degradation) of TyrLeuArg (reversible), no gene assigned.
- 2 H2O + Tyrosyl-Leucyl-Arginine → arginine + leucine + tyrosine in the cytosol. Metabolism (Formation/Degradation) of TyrLeuArg, no gene assigned.
- arginine + glycine + valine → 2 H2O + Valyl-Arginyl-Glycine in the cytosol. Metabolism (Formation/Degradation) of ValArgGly (reversible), no gene assigned.
- 2 H2O + Valyl-Arginyl-Glycine → arginine + glycine + valine in the cytosol. Metabolism (Formation/Degradation) of ValArgGly, no gene assigned.
- arginine + phenylalanine + valine → 2 H2O + Valyl-Phenylalanyl-Arginine in the cytosol. Metabolism (Formation/Degradation) of ValPheArg (reversible), no gene assigned.
- 2 H2O + Valyl-Phenylalanyl-Arginine → arginine + phenylalanine + valine in the cytosol. Metabolism (Formation/Degradation) of ValPheArg, no gene assigned.
- arginine + serine + valine → 2 H2O + Valyl-Seryl-Arginine in the cytosol. Metabolism (Formation/Degradation) of ValSerArg (reversible), no gene assigned.
- 2 H2O + Valyl-Seryl-Arginine → arginine + serine + valine in the cytosol. Metabolism (Formation/Degradation) of ValSerArg, no gene assigned.
- cysteine + methionine + serine → 2 H2O + Cystyl-Seryl-Methionine in the cytosol. Metabolism (Formation/Degradation) of CysSerMet (reversible), no gene assigned.
- 2 H2O + Cystyl-Seryl-Methionine → cysteine + methionine + serine in the cytosol. Metabolism (Formation/Degradation) of CysSerMet, no gene assigned.
- asparagine + 2 cysteine → 2 H2O + Asparaginyl-Cysteinyl-Cysteine in the cytosol. Metabolism (Formation/Degradation) of AsnCysCys (reversible), no gene assigned.
- 2 H2O + Asparaginyl-Cysteinyl-Cysteine → asparagine + 2 cysteine in the cytosol. Metabolism (Formation/Degradation) of AsnCysCys, no gene assigned.
- asparagine + methionine + proline → 2 H2O + Asparaginyl-Methionyl-Proline in the cytosol. Metabolism (Formation/Degradation) of AsnMetPro (reversible), no gene assigned.
- 2 H2O + Asparaginyl-Methionyl-Proline → asparagine + methionine + proline in the cytosol. Metabolism (Formation/Degradation) of AsnMetPro, no gene assigned.
- asparagine + aspartate + phenylalanine → 2 H2O + Asparaginyl-Phenylalanyl-Aspartate in the cytosol. Metabolism (Formation/Degradation) of AsnPheAsp (reversible), no gene assigned.
- 2 H2O + Asparaginyl-Phenylalanyl-Aspartate → asparagine + aspartate + phenylalanine in the cytosol. Metabolism (Formation/Degradation) of AsnPheAsp, no gene assigned.
- asparagine + cysteine + phenylalanine → 2 H2O + Asparaginyl-Phenylalanyl-Cysteine in the cytosol. Metabolism (Formation/Degradation) of AsnPheCys (reversible), no gene assigned.
- 2 H2O + Asparaginyl-Phenylalanyl-Cysteine → asparagine + cysteine + phenylalanine in the cytosol. Metabolism (Formation/Degradation) of AsnPheCys, no gene assigned.
- asparagine + glycine + tyrosine → 2 H2O + Asparaginyl-Tyrosyl-Glycine in the cytosol. Metabolism (Formation/Degradation) of AsntyrGly (reversible), no gene assigned.
- 2 H2O + Asparaginyl-Tyrosyl-Glycine → asparagine + glycine + tyrosine in the cytosol. Metabolism (Formation/Degradation) of AsntyrGly, no gene assigned.
- asparagine + phenylalanine + tyrosine → 2 H2O + Asparaginyl-Tyrosyl-Phenylalanine in the cytosol. Metabolism (Formation/Degradation) of AsntyrPhe (reversible), no gene assigned.
- 2 H2O + Asparaginyl-Tyrosyl-Phenylalanine → asparagine + phenylalanine + tyrosine in the cytosol. Metabolism (Formation/Degradation) of AsntyrPhe, no gene assigned.
- asparagine + threonine + tyrosine → 2 H2O + Asparaginyl-Tyrosyl-Threonine in the cytosol. Metabolism (Formation/Degradation) of AsntyrThr (reversible), no gene assigned.
- 2 H2O + Asparaginyl-Tyrosyl-Threonine → asparagine + threonine + tyrosine in the cytosol. Metabolism (Formation/Degradation) of AsntyrThr, no gene assigned.
- asparagine + aspartate + glutamate → 2 H2O + Aspartyl-Asparaginyl-Glutamate in the cytosol. Metabolism (Formation/Degradation) of AspAsnGlu (reversible), no gene assigned.
- 2 H2O + Aspartyl-Asparaginyl-Glutamate → asparagine + aspartate + glutamate in the cytosol. Metabolism (Formation/Degradation) of AspAsnGlu, no gene assigned.
- asparagine + aspartate + valine → 2 H2O + Aspartyl-Valyl-Asparagine in the cytosol. Metabolism (Formation/Degradation) of AspValAsn (reversible), no gene assigned.
- 2 H2O + Aspartyl-Valyl-Asparagine → asparagine + aspartate + valine in the cytosol. Metabolism (Formation/Degradation) of AspValAsn, no gene assigned.
- asparagine + cysteine + methionine → 2 H2O + Cystyl-Asparaginyl-Methionine in the cytosol. Metabolism (Formation/Degradation) of CysAsnMet (reversible), no gene assigned.
- 2 H2O + Cystyl-Asparaginyl-Methionine → asparagine + cysteine + methionine in the cytosol. Metabolism (Formation/Degradation) of CysAsnMet, no gene assigned.
- asparagine + cysteine + tyrosine → 2 H2O + Cystyl-Tyrosyl-Asparagine in the cytosol. Metabolism (Formation/Degradation) of CystyrAsn (reversible), no gene assigned.
- 2 H2O + Cystyl-Tyrosyl-Asparagine → asparagine + cysteine + tyrosine in the cytosol. Metabolism (Formation/Degradation) of CystyrAsn, no gene assigned.
- asparagine + 2 glutamine → 2 H2O + Glutaminyl-Asparaginyl-Glutamine in the cytosol. Metabolism (Formation/Degradation) of GlnAsnGln (reversible), no gene assigned.
- 2 H2O + Glutaminyl-Asparaginyl-Glutamine → asparagine + 2 glutamine in the cytosol. Metabolism (Formation/Degradation) of GlnAsnGln, no gene assigned.
- asparagine + glutamate + leucine → 2 H2O + Glutaminyl-Asparaginyl-Leucine in the cytosol. Metabolism (Formation/Degradation) of GluAsnLeu (reversible), no gene assigned.
- 2 H2O + Glutaminyl-Asparaginyl-Leucine → asparagine + glutamate + leucine in the cytosol. Metabolism (Formation/Degradation) of GluAsnLeu, no gene assigned.
- asparagine + glycine + histidine → 2 H2O + Glycyl-Histidyl-Asparagine in the cytosol. Metabolism (Formation/Degradation) of GlyHisAsn (reversible), no gene assigned.
- 2 H2O + Glycyl-Histidyl-Asparagine → asparagine + glycine + histidine in the cytosol. Metabolism (Formation/Degradation) of GlyHisAsn, no gene assigned.
- asparagine + histidine + isoleucine → 2 H2O + Isoleucyl-Asparaginyl-Histidine in the cytosol. Metabolism (Formation/Degradation) of IleAsnHis (reversible), no gene assigned.
- 2 H2O + Isoleucyl-Asparaginyl-Histidine → asparagine + histidine + isoleucine in the cytosol. Metabolism (Formation/Degradation) of IleAsnHis, no gene assigned.
- asparagine + aspartate + leucine → 2 H2O + Leucyl-Asparaginyl-Aspartate in the cytosol. Metabolism (Formation/Degradation) of LeuAsnAsp (reversible), no gene assigned.
- 2 H2O + Leucyl-Asparaginyl-Aspartate → asparagine + aspartate + leucine in the cytosol. Metabolism (Formation/Degradation) of LeuAsnAsp, no gene assigned.
- asparagine + methionine + tyrosine → 2 H2O + Methionyl-Asparaginyl-Tyrosine in the cytosol. Metabolism (Formation/Degradation) of MetAsntyr (reversible), no gene assigned.
- 2 H2O + Methionyl-Asparaginyl-Tyrosine → asparagine + methionine + tyrosine in the cytosol. Metabolism (Formation/Degradation) of MetAsntyr, no gene assigned.
- asparagine + methionine + phenylalanine → 2 H2O + Phenylalanyl-Asparaginyl-Methionine in the cytosol. Metabolism (Formation/Degradation) of PheAsnMet (reversible), no gene assigned.
- 2 H2O + Phenylalanyl-Asparaginyl-Methionine → asparagine + methionine + phenylalanine in the cytosol. Metabolism (Formation/Degradation) of PheAsnMet, no gene assigned.
- asparagine + 2 phenylalanine → 2 H2O + Phenylalanyl-Phenylalaninyl-Asparagine in the cytosol. Metabolism (Formation/Degradation) of PhePheAsn (reversible), no gene assigned.
- 2 H2O + Phenylalanyl-Phenylalaninyl-Asparagine → asparagine + 2 phenylalanine in the cytosol. Metabolism (Formation/Degradation) of PhePheAsn, no gene assigned.
- asparagine + cysteine + proline → 2 H2O + Prolyl-Asparaginyl-Cysteine in the cytosol. Metabolism (Formation/Degradation) of ProAsnCys (reversible), no gene assigned.
- 2 H2O + Prolyl-Asparaginyl-Cysteine → asparagine + cysteine + proline in the cytosol. Metabolism (Formation/Degradation) of ProAsnCys, no gene assigned.
- asparagine + threonine + tyrosine → 2 H2O + Threonyl-Asparaginyl-Tyrosine in the cytosol. Metabolism (Formation/Degradation) of ThrAsntyr (reversible), no gene assigned.
- 2 H2O + Threonyl-Asparaginyl-Tyrosine → asparagine + threonine + tyrosine in the cytosol. Metabolism (Formation/Degradation) of ThrAsntyr, no gene assigned.
- asparagine + histidine + valine → 2 H2O + Valyl-Histidyl-Asparagine in the cytosol. Metabolism (Formation/Degradation) of ValHisAsn (reversible), no gene assigned.
- 2 H2O + Valyl-Histidyl-Asparagine → asparagine + histidine + valine in the cytosol. Metabolism (Formation/Degradation) of ValHisAsn, no gene assigned.
- aspartate + cysteine + histidine → 2 H2O + Aspartyl-Histidyl-Cysteine in the cytosol. Metabolism (Formation/Degradation) of AspHisCys (reversible), no gene assigned.
- 2 H2O + Aspartyl-Histidyl-Cysteine → aspartate + cysteine + histidine in the cytosol. Metabolism (Formation/Degradation) of AspHisCys, no gene assigned.
- aspartate + glutamate → H2O + Aspartyl-Glutamate in the cytosol. Metabolism (Formation/Degradation) of AspGlu (reversible), no gene assigned.
- H2O + Aspartyl-Glutamate → aspartate + glutamate in the cytosol. Metabolism (Formation/Degradation) of AspGlu, no gene assigned.
- aspartate + glutamate + proline → 2 H2O + Aspartyl-Glutamyl-Proline in the cytosol. Metabolism (Formation/Degradation) of AspGluPro (reversible), no gene assigned.
- 2 H2O + Aspartyl-Glutamyl-Proline → aspartate + glutamate + proline in the cytosol. Metabolism (Formation/Degradation) of AspGluPro, no gene assigned.
- aspartate + glutamate + tryptophan → 2 H2O + Aspartyl-Glutamyl-Tryptophan in the cytosol. Metabolism (Formation/Degradation) of AspGluTrp (reversible), no gene assigned.
- 2 H2O + Aspartyl-Glutamyl-Tryptophan → aspartate + glutamate + tryptophan in the cytosol. Metabolism (Formation/Degradation) of AspGluTrp, no gene assigned.
- aspartate + histidine + proline → 2 H2O + Aspartyl-Histidyl-Proline in the cytosol. Metabolism (Formation/Degradation) of AspHisPro (reversible), no gene assigned.
- 2 H2O + Aspartyl-Histidyl-Proline → aspartate + histidine + proline in the cytosol. Metabolism (Formation/Degradation) of AspHisPro, no gene assigned.
- aspartate + glutamate + lysine → 2 H2O + Aspartyl-Lysyl-Glutamate in the cytosol. Metabolism (Formation/Degradation) of AspLysGlu (reversible), no gene assigned.
- 2 H2O + Aspartyl-Lysyl-Glutamate → aspartate + glutamate + lysine in the cytosol. Metabolism (Formation/Degradation) of AspLysGlu, no gene assigned.
- aspartate + histidine + lysine → 2 H2O + Aspartyl-Lysyl-Histidine in the cytosol. Metabolism (Formation/Degradation) of AspLysHis (reversible), no gene assigned.
- 2 H2O + Aspartyl-Lysyl-Histidine → aspartate + histidine + lysine in the cytosol. Metabolism (Formation/Degradation) of AspLysHis, no gene assigned.
- 2 aspartate + methionine → 2 H2O + Aspartyl-Methionyl-Aspartate in the cytosol. Metabolism (Formation/Degradation) of AspMetAsp (reversible), no gene assigned.
- 2 H2O + Aspartyl-Methionyl-Aspartate → 2 aspartate + methionine in the cytosol. Metabolism (Formation/Degradation) of AspMetAsp, no gene assigned.
- aspartate + lysine + proline → 2 H2O + Aspartyl-Prolyl-Lysine in the cytosol. Metabolism (Formation/Degradation) of AspProLys (reversible), no gene assigned.
- 2 H2O + Aspartyl-Prolyl-Lysine → aspartate + lysine + proline in the cytosol. Metabolism (Formation/Degradation) of AspProLys, no gene assigned.
- aspartate + cysteine + phenylalanine → 2 H2O + Cystyl-Aspartyl-Phenylalanine in the cytosol. Metabolism (Formation/Degradation) of CysAspPhe (reversible), no gene assigned.
- 2 H2O + Cystyl-Aspartyl-Phenylalanine → aspartate + cysteine + phenylalanine in the cytosol. Metabolism (Formation/Degradation) of CysAspPhe, no gene assigned.
- aspartate + histidine → H2O + Histidyl-Aspartate in the cytosol. Metabolism (Formation/Degradation) of HisAsp (reversible), no gene assigned.
- H2O + Histidyl-Aspartate → aspartate + histidine in the cytosol. Metabolism (Formation/Degradation) of HisAsp, no gene assigned.
- aspartate + isoleucine → H2O + Isolecyl-Aspartate in the cytosol. Metabolism (Formation/Degradation) of IleAsp (reversible), no gene assigned.
- H2O + Isolecyl-Aspartate → aspartate + isoleucine in the cytosol. Metabolism (Formation/Degradation) of IleAsp, no gene assigned.
- aspartate + leucine + lysine → 2 H2O + Leucyl-Aspartyl-Lysine in the cytosol. Metabolism (Formation/Degradation) of LeuAspLys (reversible), no gene assigned.
- 2 H2O + Leucyl-Aspartyl-Lysine → aspartate + leucine + lysine in the cytosol. Metabolism (Formation/Degradation) of LeuAspLys, no gene assigned.
- aspartate + phenylalanine → H2O + Phenylalanyl-Aspartate in the cytosol. Metabolism (Formation/Degradation) of PheAsp (reversible), no gene assigned.
- H2O + Phenylalanyl-Aspartate → aspartate + phenylalanine in the cytosol. Metabolism (Formation/Degradation) of PheAsp, no gene assigned.
- aspartate + leucine + phenylalanine → 2 H2O + Phenylalanyl-Leucyl-Aspartate in the cytosol. Metabolism (Formation/Degradation) of PheLeuAsp (reversible), no gene assigned.
- 2 H2O + Phenylalanyl-Leucyl-Aspartate → aspartate + leucine + phenylalanine in the cytosol. Metabolism (Formation/Degradation) of PheLeuAsp, no gene assigned.
- 2 aspartate + tryptophan → 2 H2O + Tryptophanyl-Aspartyl-Aspartate in the cytosol. Metabolism (Formation/Degradation) of TrpAspAsp (reversible), no gene assigned.
- 2 H2O + Tryptophanyl-Aspartyl-Aspartate → 2 aspartate + tryptophan in the cytosol. Metabolism (Formation/Degradation) of TrpAspAsp, no gene assigned.
- aspartate + tryptophan + valine → 2 H2O + Tryptophanyl-Valyl-Aspartate in the cytosol. Metabolism (Formation/Degradation) of TrpValAsp (reversible), no gene assigned.
- 2 H2O + Tryptophanyl-Valyl-Aspartate → aspartate + tryptophan + valine in the cytosol. Metabolism (Formation/Degradation) of TrpValAsp, no gene assigned.
- aspartate + glycine + tryptophan → 2 H2O + Tryptophanyl-Glycyl-Aspartate in the cytosol. Metabolism (Formation/Degradation) of TrpGlyAsp (reversible), no gene assigned.
- 2 H2O + Tryptophanyl-Glycyl-Aspartate → aspartate + glycine + tryptophan in the cytosol. Metabolism (Formation/Degradation) of TrpGlyAsp, no gene assigned.
- glycine + histidine + lysine → 2 H2O + Glycyl-Histidyl-Lysine in the cytosol. Metabolism (Formation/Degradation) of GlyHisLys (reversible), no gene assigned.
- 2 H2O + Glycyl-Histidyl-Lysine → glycine + histidine + lysine in the cytosol. Metabolism (Formation/Degradation) of GlyHisLys, no gene assigned.
- cysteine + glycine + lysine → 2 H2O + Glycyl-Lysyl-Cysteine in the cytosol. Metabolism (Formation/Degradation) of GlyLysCys (reversible), no gene assigned.
- 2 H2O + Glycyl-Lysyl-Cysteine → cysteine + glycine + lysine in the cytosol. Metabolism (Formation/Degradation) of GlyLysCys, no gene assigned.
- 2 cysteine → H2O + Cystyl-Cysteine in the cytosol. Metabolism (Formation/Degradation) of CysCys (reversible), no gene assigned.
- H2O + Cystyl-Cysteine → 2 cysteine in the cytosol. Metabolism (Formation/Degradation) of CysCys, no gene assigned.
- cysteine + glutamine + methionine → 2 H2O + Cystyl-Glutaminyl-Methionine in the cytosol. Metabolism (Formation/Degradation) of CysGlnMet (reversible), no gene assigned.
- 2 H2O + Cystyl-Glutaminyl-Methionine → cysteine + glutamine + methionine in the cytosol. Metabolism (Formation/Degradation) of CysGlnMet, no gene assigned.
- cysteine + glutamate + histidine → 2 H2O + Cystyl-Glutamyl-Histidine in the cytosol. Metabolism (Formation/Degradation) of CysGluHis (reversible), no gene assigned.
- 2 H2O + Cystyl-Glutamyl-Histidine → cysteine + glutamate + histidine in the cytosol. Metabolism (Formation/Degradation) of CysGluHis, no gene assigned.